Pathway: Valine, leucine and isoleucine biosynthesis - Synechococcus sp. KORDI-100
KEGG pathway synk00290
Organism: Synechococcus sp. KORDI-100 (Prokaryotes > Bacteria > Cyanobacteriota > Synechococcus)
The steps and any description are KEGG's general ones. This genome's genes are matched to them by orthology.
Class: Metabolism > Amino acid metabolism

Valine/isoleucine biosynthesis, pyruvate => valine / 2-oxobutanoate => isoleucine (module M00019, complete in this genome)
1. Pyruvate => (S)-2-Acetolactate. (S)-2-Acetolactate + CO2 <=> 2 Pyruvate (R00226, EC 2.2.1.6). Catalysed by acetolactate synthase I/II/III large subunit: KR100_02910, KR100_05315; acetolactate synthase I/III small subunit: KR100_12360.
2. (S)-2-Acetolactate <=> 3-Hydroxy-3-methyl-2-oxobutanoic acid (R05071, EC 1.1.1.86). Catalysed by ketol-acid reductoisomerase: KR100_11870.
3. 3-Hydroxy-3-methyl-2-oxobutanoic acid <=> (R)-2,3-Dihydroxy-3-methylbutanoate. (R)-2,3-Dihydroxy-3-methylbutanoate + NADP+ <=> 3-Hydroxy-3-methyl-2-oxobutanoic acid + NADPH + H+ (R04440, EC 1.1.1.86). Catalysed by ketol-acid reductoisomerase: KR100_11870.
  Alternative to steps 2-3: (S)-2-Acetolactate => (R)-2,3-Dihydroxy-3-methylbutanoate. (R)-2,3-Dihydroxy-3-methylbutanoate + NADP+ <=> (S)-2-Acetolactate + NADPH + H+ (R04439, EC 1.1.1.86). Catalysed by ketol-acid reductoisomerase: KR100_11870.
4. (R)-2,3-Dihydroxy-3-methylbutanoate => 3-Methyl-2-oxobutanoic acid. (R)-2,3-Dihydroxy-3-methylbutanoate <=> 3-Methyl-2-oxobutanoic acid + H2O (R04441, EC 4.2.1.9). Catalysed by dihydroxy-acid dehydratase: KR100_09355.
5. 3-Methyl-2-oxobutanoic acid => L-Valine. L-Valine + 2-Oxoglutarate <=> 3-Methyl-2-oxobutanoic acid + L-Glutamate (R01214, EC 2.6.1.42). Catalysed by branched-chain amino acid aminotransferase: KR100_08720.
6. New starting compound: 2-Oxobutanoate => (S)-2-Aceto-2-hydroxybutanoate. Pyruvate + 2-Oxobutanoate <=> (S)-2-Aceto-2-hydroxybutanoate + CO2 (R08648, EC 2.2.1.6). Catalysed by acetolactate synthase I/II/III large subunit: KR100_02910, KR100_05315; acetolactate synthase I/III small subunit: KR100_12360.
7. (S)-2-Aceto-2-hydroxybutanoate <=> (R)-3-Hydroxy-3-methyl-2-oxopentanoate (R05069, EC 1.1.1.86). Catalysed by ketol-acid reductoisomerase: KR100_11870.
8. (R)-3-Hydroxy-3-methyl-2-oxopentanoate <=> (R)-2,3-Dihydroxy-3-methylpentanoate. (R)-2,3-Dihydroxy-3-methylpentanoate + NADP+ <=> (R)-3-Hydroxy-3-methyl-2-oxopentanoate + NADPH + H+ (R05068, EC 1.1.1.86). Catalysed by ketol-acid reductoisomerase: KR100_11870.
9. (R)-2,3-Dihydroxy-3-methylpentanoate => (S)-3-Methyl-2-oxopentanoic acid. (R)-2,3-Dihydroxy-3-methylpentanoate <=> (S)-3-Methyl-2-oxopentanoic acid + H2O (R05070, EC 4.2.1.9). Catalysed by dihydroxy-acid dehydratase: KR100_09355.
10. (S)-3-Methyl-2-oxopentanoic acid => L-Isoleucine. L-Isoleucine + 2-Oxoglutarate <=> (S)-3-Methyl-2-oxopentanoic acid + L-Glutamate (R02199, EC 2.6.1.42). Catalysed by branched-chain amino acid aminotransferase: KR100_08720.

Leucine biosynthesis, 2-oxoisovalerate => 2-oxoisocaproate (module M00432, complete in this genome)
1. 3-Methyl-2-oxobutanoic acid + Acetyl-CoA => alpha-Isopropylmalate. alpha-Isopropylmalate + CoA <=> Acetyl-CoA + 3-Methyl-2-oxobutanoic acid + H2O (R01213, EC 2.3.3.13). Catalysed by 2-isopropylmalate synthase: KR100_05850.
2. alpha-Isopropylmalate <=> (2R,3S)-3-Isopropylmalate. alpha-Isopropylmalate <=> 2-Isopropylmaleate + H2O (R03968, EC 4.2.1.33). Catalysed by 3-isopropylmalate/(R)-2-methylmalate dehydratase large subunit: KR100_02635; 3-isopropylmalate/(R)-2-methylmalate dehydratase small subunit: KR100_02640. Then: (2R,3S)-3-Isopropylmalate <=> 2-Isopropylmaleate + H2O (R04001, EC 4.2.1.33). Catalysed by 3-isopropylmalate/(R)-2-methylmalate dehydratase large subunit: KR100_02635; 3-isopropylmalate/(R)-2-methylmalate dehydratase small subunit: KR100_02640.
3. (2R,3S)-3-Isopropylmalate => 4-Methyl-2-oxopentanoate. (2R,3S)-3-Isopropylmalate + NAD+ <=> (2S)-2-Isopropyl-3-oxosuccinate + NADH + H+ (R04426, EC 1.1.1.85). Catalysed by 3-isopropylmalate dehydrogenase: KR100_06210. Then: 4-Methyl-2-oxopentanoate + CO2 <=> (2S)-2-Isopropyl-3-oxosuccinate (R01652). Non-enzymatic.

Isoleucine biosynthesis, pyruvate => 2-oxobutanoate (module M00535, partly present)
1. Pyruvate => (R)-2-Methylmalate. Reaction R07399. No gene is listed for this step.
2. (R)-2-Methylmalate => 2-Methylmaleate. (R)-2-Methylmalate <=> 2-Methylmaleate + H2O (R03896, EC 4.2.1.35). Catalysed by 3-isopropylmalate/(R)-2-methylmalate dehydratase large subunit: KR100_02635; 3-isopropylmalate/(R)-2-methylmalate dehydratase small subunit: KR100_02640.
3. 2-Methylmaleate => D-erythro-3-Methylmalate. 2-Methylmaleate + H2O <=> D-erythro-3-Methylmalate (R03898, EC 4.2.1.35). Catalysed by 3-isopropylmalate/(R)-2-methylmalate dehydratase large subunit: KR100_02635; 3-isopropylmalate/(R)-2-methylmalate dehydratase small subunit: KR100_02640.
4. D-erythro-3-Methylmalate => 2-Oxobutanoate. 2-Oxobutanoate + CO2 + NADH + H+ <=> D-erythro-3-Methylmalate + NAD+ (R00994, EC 1.1.1.85). Catalysed by 3-isopropylmalate dehydrogenase: KR100_06210.

Further reactions
  L-Threonine => 2-Oxobutanoate. L-Threonine <=> 2-Oxobutanoate + Ammonia (R00996, EC 4.3.1.19). Catalysed by threonine dehydratase: KR100_09045.
  3-Methyl-2-oxobutanoic acid => L-Valine. L-Valine + H2O + NAD+ <=> 3-Methyl-2-oxobutanoic acid + Ammonia + NADH + H+ (R01434, EC 1.4.1.9). Catalysed by leucine dehydrogenase: KR100_02465.
  (S)-3-Methyl-2-oxopentanoic acid => L-Isoleucine. L-Isoleucine + NAD+ + H2O <=> (S)-3-Methyl-2-oxopentanoic acid + Ammonia + NADH + H+ (R02196, EC 1.4.1.9). Catalysed by leucine dehydrogenase: KR100_02465.
  L-Leucine <=> 4-Methyl-2-oxopentanoate. L-Leucine + H2O + NAD+ <=> 4-Methyl-2-oxopentanoate + Ammonia + NADH + H+ (R01088, EC 1.4.1.9). Catalysed by leucine dehydrogenase: KR100_02465.
  L-Leucine <=> 4-Methyl-2-oxopentanoate. L-Leucine + 2-Oxoglutarate <=> 4-Methyl-2-oxopentanoate + L-Glutamate (R01090, EC 2.6.1.42). Catalysed by branched-chain amino acid aminotransferase: KR100_08720.

Compounds on the reference map, across all species
Pyruvate; Acetyl-CoA; 2-Oxobutanoate; L-Leucine; 3-Methyl-2-oxobutanoic acid; L-Valine; L-Threonine; 4-Methyl-2-oxopentanoate; L-Isoleucine; (S)-3-Methyl-2-oxopentanoic acid; 2-Methylmaleate; alpha-Isopropylmalate; (R)-2-Methylmalate; 2-Isopropylmaleate; 3-Hydroxy-3-methyl-2-oxobutanoic acid; (2S)-2-Isopropyl-3-oxosuccinate; (R)-2,3-Dihydroxy-3-methylbutanoate; (2R,3S)-3-Isopropylmalate; (S)-2-Aceto-2-hydroxybutanoate; (R)-2,3-Dihydroxy-3-methylpentanoate; (S)-2-Acetolactate; D-erythro-3-Methylmalate; (R)-3-Hydroxy-3-methyl-2-oxopentanoate

Modules complete in this genome
  Valine/isoleucine biosynthesis, pyruvate => valine / 2-oxobutanoate => isoleucine (M00019)
  Isoleucine biosynthesis, threonine => 2-oxobutanoate => isoleucine (M00570)
  Leucine biosynthesis, 2-oxoisovalerate => 2-oxoisocaproate (M00432)

Related pathways
  Glycine, serine and threonine metabolism; Valine, leucine and isoleucine degradation; Pyruvate metabolism
